Cardiolipin Biosynthesis CL(18:0/18:1(11Z)/22:0/22:1(13Z)) (SMP0099207, PW100230)

Organism: Drosophila melanogaster
Category: Metabolite Pathway / Metabolic

Summary
Cardiolipin (CL) is an important component of the inner mitochondrial membrane where it constitutes about 20% of the total lipid composition. It is essential for the optimal function of numerous enzymes that are involved in mitochondrial energy metabolism (Wikipedia). Cardiolipin biosynthesis occurs mainly in the mitochondria, but there also exists an alternative synthesis route for CDP-diacylglycerol that takes place in the endoplasmic reticulum. This second route may supplement this pathway. All membrane-localized enzymes are coloured dark green in the image. First, dihydroxyacetone phosphate (or glycerone phosphate) from glycolysis is used by the cytosolic enzyme glycerol-3-phosphate dehydrogenase [NAD(+)] to synthesize sn-glycerol 3-phosphate. Second, the mitochondrial outer membrane enzyme glycerol-3-phosphate acyltransferase esterifies an acyl-group to the sn-1 position of sn-glycerol 3-phosphate to form 1-acyl-sn-glycerol 3-phosphate (lysophosphatidic acid or LPA). Third, the enzyme 1-acyl-sn-glycerol-3-phosphate acyltransferase converts LPA into phosphatidic acid (PA or 1,2-diacyl-sn-glycerol 3-phosphate) by esterifying an acyl-group to the sn-2 position of the glycerol backbone. PA is then transferred to the inner mitochondrial membrane to continue cardiolipin synthesis. Fourth, magnesium-dependent phosphatidate cytidylyltransferase catalyzes the conversion of PA into CDP-diacylglycerol. Fifth, CDP-diacylglycerol--glycerol-3-phosphate 3-phosphatidyltransferase synthesizes phosphatidylglycerophosphate (PGP). Sixth, phosphatidylglycerophosphatase and protein-tyrosine phosphatase dephosphorylates PGP to form phosphatidylglycerol (PG). Last, cardiolipin synthase catalyzes the synthesis of cardiolipin by transferring a phosphatidyl group from a second CDP-diacylglycerol to PG. It requires a divalent metal cation cofactor.

Reactions and transport
1. NADH + Dihydroxyacetone phosphate + Hydrogen Ion => NAD + Glycerol 3-phosphate; catalysed by Glycerol-3-phosphate dehydrogenase [NAD(+)], cytoplasmic (Gpdh)
2. Stearoyl-CoA + Glycerol 3-phosphate => Coenzyme A + LPA(18:0/0:0); catalysed by BcDNA.GH07066 (mino)
3. LPA(18:0/0:0) + cis-Vaccenoyl-CoA => Coenzyme A + PA(18:0/18:1(11Z)); catalysed by 1-acyl-sn-glycerol-3-phosphate acyltransferase (Agpat1)
4. Transport: PA(18:0/18:1(11Z)) [Mitochondrial Outer Membrane] => PA(18:0/18:1(11Z)) [Mitochondrial Inner Membrane]
5. Cytidine triphosphate + PA(18:0/18:1(11Z)) => CDP-DG(18:0/18:1(11Z)) + Pyrophosphate; catalysed by Phosphatidate cytidylyltransferase (CdsA-RA); EC 2.7.7.41
6. CDP-DG(18:0/18:1(11Z)) + Glycerol 3-phosphate => Cytidine monophosphate + PGP(18:0/18:1(11Z)); catalysed by CDP-diacylglycerol--glycerol-3-phosphate 3-phosphatidyltransferase (PL D); EC 2.7.8.5
7. Water + PGP(18:0/18:1(11Z)) => PG(18:0/18:1(11Z)) + Phosphate; catalysed by Phosphatidylglycerophosphatase and protein-tyrosine phosphatase 1 (PTPMT1)
8. PG(18:0/18:1(11Z)) + CDP-DG(22:0/22:1(13Z)) => Cytidine monophosphate + CL(18:0/18:1(11Z)/22:0/22:1(13Z)); catalysed by Probable cardiolipin synthase (CMP-forming) (CLS)

Linked pathways
Glycolysis via Dihydroxyacetone phosphate

Proteins
Phosphatidate cytidylyltransferase (CdsA-RA, B6IDT4); BcDNA.GH07066 (mino, Q9Y137); 1-acyl-sn-glycerol-3-phosphate acyltransferase (Agpat1, Q9VYJ4); Glycerol-3-phosphate dehydrogenase [NAD(+)], cytoplasmic (Gpdh, Q9VML0); CDP-diacylglycerol--glycerol-3-phosphate 3-phosphatidyltransferase (PL D, Q9VE36); Phosphatidylglycerophosphatase and protein-tyrosine phosphatase 1 (PTPMT1, Q9VCI6); Probable cardiolipin synthase (CMP-forming) (CLS, Q9VBN4)

Metabolites
CDP-DG(18:0/18:1(11Z)); CDP-DG(22:0/22:1(13Z)); CL(18:0/18:1(11Z)/22:0/22:1(13Z)); Coenzyme A; Cytidine monophosphate; Cytidine triphosphate; Dihydroxyacetone phosphate; Glycerol 3-phosphate; Hydrogen Ion; LPA(18:0/0:0); NAD; NADH; PA(18:0/18:1(11Z)); PG(18:0/18:1(11Z)); PGP(18:0/18:1(11Z)); Phosphate; Pyrophosphate; Stearoyl-CoA; Water; cis-Vaccenoyl-CoA

References
PMID 21676256, PMID 22409430, PMID 21985965, PMID 10731132, PMID 12537568, PMID 12537572